Drug metabolism - other enzymes in Treponema pallidum subsp. pallidum
Subsystem of 161.90 (emmamglass/Bacterial_Pathogens_GENRE_Database), a genome-scale metabolic model of Treponema pallidum subsp. pallidum. It holds 4 reactions and 4 genes.
The model file names no subsystems; reactions are grouped by the subsystem or pathway that their identifiers have in BiGG, VMH, KEGG or MetaCyc, so a group may be only a fragment of its pathway.
Gene identifiers with a prefix, such as dau:Daud_2046, appear to be sequence matches in KEGG and can belong to other species.

1. 5'-deoxy-5-fluorocytidine aminohydrolase, EC 3.5.4.5
   5'-Deoxy-5-fluorocytidine + H2O + H+ ⇌ Doxifluridine + NH3  (cytosol)
   Genes: dau:Daud_2046

2. 6-thioinosine 5'-monophosphate:NAD+ oxidoreductase, EC 1.1.1.205
   6-Thioinosine 5'-monophosphate + H2O + NAD ⇌ 6-Thioxanthine 5'-monophosphate + NADH + H+  (cytosol)
   Genes: aps:CFPG_756

3. 5-fluorouridine:phosphate alpha-D-ribosyltransferase, EC 2.4.2.3
   5-FU + Ribose 1-phosphate → 5-Fluorouridine + Phosphate  (cytosol)
   Genes: tpa:TP_1027

4. ATP:5-fluorouridine 5'-phosphotransferase, EC 2.7.1.48
   5-Fluorouridine + ATP ⇌ 5-Fluorouridine monophosphate + ADP + H+  (cytosol)
   Genes: tpp:TPASS_0667